Cardiolipin Biosynthesis CL(14:0/18:2(9Z,11Z)/18:2(9Z,11Z)/24:0) (PW202710)

Organism: Homo sapiens
Category: Metabolic

Summary
Cardiolipin (CL) is an important component of the inner mitochondrial membrane where it constitutes about 20% of the total lipid composition. It is essential for the optimal function of numerous enzymes that are involved in mitochondrial energy metabolism (Wikipedia). Cardiolipin biosynthesis occurs mainly in the mitochondria, but there also exists an alternative synthesis route for CDP-diacylglycerol that takes place in the endoplasmic reticulum. This second route may supplement this pathway. All membrane-localized enzymes are coloured dark green in the image. First, dihydroxyacetone phosphate (or glycerone phosphate) from glycolysis is used by the cytosolic enzyme glycerol-3-phosphate dehydrogenase [NAD(+)] to synthesize sn-glycerol 3-phosphate. Second, the mitochondrial outer membrane enzyme glycerol-3-phosphate acyltransferase esterifies an acyl-group to the sn-1 position of sn-glycerol 3-phosphate to form 1-acyl-sn-glycerol 3-phosphate (lysophosphatidic acid or LPA). Third, the enzyme 1-acyl-sn-glycerol-3-phosphate acyltransferase converts LPA into phosphatidic acid (PA or 1,2-diacyl-sn-glycerol 3-phosphate) by esterifying an acyl-group to the sn-2 position of the glycerol backbone. PA is then transferred to the inner mitochondrial membrane to continue cardiolipin synthesis. Fourth, magnesium-dependent phosphatidate cytidylyltransferase catalyzes the conversion of PA into CDP-diacylglycerol. Fifth, CDP-diacylglycerol--glycerol-3-phosphate 3-phosphatidyltransferase synthesizes phosphatidylglycerophosphate (PGP). Sixth, phosphatidylglycerophosphatase and protein-tyrosine phosphatase dephosphorylates PGP to form phosphatidylglycerol (PG). Last, cardiolipin synthase catalyzes the synthesis of cardiolipin by transferring a phosphatidyl group from a second CDP-diacylglycerol to PG. It requires a divalent metal cation cofactor.

References
PMID 16678169, PMID 21173190, PMID 22409430, PMID 18238778, PMID 16460752